Ubiquinone and other terpenoid-quinone biosynthesis in Acinetobacter gerneri DSM 14967 = CIP 107464 = MTCC 9824
Subsystem of 1120926.3 (emmamglass/ProbioticsAndWomensHealth), a genome-scale metabolic model of Acinetobacter gerneri DSM 14967 = CIP 107464 = MTCC 9824. It holds 25 reactions and 31 genes.
The model file names no subsystems; reactions are grouped by the subsystem or pathway that their identifiers have in BiGG, VMH, KEGG or MetaCyc, so a group may be only a fragment of its pathway.
The model names genes by KEGG entries, such as laci:CW733_04680. These are probably homologs, not this organism's own genes.

- S-Adenosyl-L-methionine + 2-Methyl-6-phytylquinol -> S-Adenosyl-homocysteine + 2,3-Dimethyl-5-phytylquinol + H+ in the cytosol. R07501 (EC 2.1.1.-, 2.1.1.295), encoded by laci:CW733_04680 or gee:GM3708_3417.
- 2-Polyprenyl-6-methoxy-1,4-benzoquinone + S-Adenosyl-L-methionine <-> 2-Polyprenyl-3-methyl-6-methoxy-1,4-benzoquinone + S-Adenosyl-homocysteine + H+ in the cytosol. R08774 (EC 2.1.1.201), encoded by mmob:F6R98_03580 or plh:VT85_06250 or tvo:TVG1083723 or pab:PAB0601 or aid:CTZ23_13575.
- 2dmmq7 + S-Adenosyl-L-methionine <-> S-Adenosyl-homocysteine + H+ + mql7 in the cytosol. S-Adenosyl-L-Methione:Demethylmenaquinone Methyltransferase (EC 2.1.1.163), encoded by mmob:F6R98_03580 or plh:VT85_06250 or tvo:TVG1083723 or pab:PAB0601 or aid:CTZ23_13575.
- Demethylmenaquinol + S-Adenosyl-L-methionine <-> S-Adenosyl-homocysteine + H+ + Menaquinol in the cytosol. S-adenosyl-L-methione:demethylmenaquinol methyltransferase (EC 2.1.1.163), encoded by mmob:F6R98_03580 or plh:VT85_06250 or tvo:TVG1083723 or pab:PAB0601 or aid:CTZ23_13575.
- 2-Octaprenyl-3-methyl-5-hydroxy-6-methoxy-1,4-benzoquinone + S-Adenosyl-L-methionine <-> Ubiquinone-8 + S-Adenosyl-homocysteine + 3 H+ in the cytosol. R05614 (EC 2.1.1.64), encoded by agu:AS4_42810 or rau:MC5_03065.
- S-Adenosyl-L-methionine + 2-Octaprenyl-6-hydroxyphenol <-> 2-Octaprenyl-6-methoxyphenol + S-Adenosyl-homocysteine + H+ in the cytosol. S-Adenosyl-L-Methionine:3-(All-Trans-Octaprenyl)Benzene-1,2-Diol 2-O-Methyltransferase (EC 2.1.1.222), encoded by agu:AS4_42810 or rau:MC5_03065.
- S-Adenosyl-L-methionine + 3-Polyprenylcatechol <-> S-Adenosyl-homocysteine + H+ + 2-Polyprenyl-6-methoxyphenol in the cytosol. S-Adenosyl-L-Methionine:3-Polyprenylcatechol 1-O-Methyltransferase; (EC 2.1.1.-, 2.1.1.222), encoded by agu:AS4_42810 or rau:MC5_03065.
- 2-Polyprenyl-3-methyl-5-hydroxy-6-methoxy-1,4-benzoquinone + S-Adenosyl-L-methionine <-> S-Adenosyl-homocysteine + Q in the cytosol. R08781 (EC 2.1.1.114, 2.1.1.64), encoded by agu:AS4_42810 or rau:MC5_03065.
- 2-Polyprenyl-6-methoxyphenol + O2 <-> 2-Polyprenyl-6-methoxy-1,4-benzoquinone + H2O in the cytosol. R08773 (EC 1.14.13.-), encoded by ano:RR32_12920.
- NADH + H+ + mql7 <-> NAD + Menaquinol in the cytosol. Nadh:Menaquinone Oxidoreductase (EC 1.6.5.2), encoded by awu:BEN71_13965 or esj:SJ05684_b55300 or agu:AS4_16800 or dat:HRM2_16600 or nko:Niako_0868 or agu:AS4_38570.
- NADPH + O2 + 2-Polyprenyl-3-methyl-6-methoxy-1,4-benzoquinone <-> 2-Polyprenyl-3-methyl-5-hydroxy-6-methoxy-1,4-benzoquinone + H2O + NADP in the cytosol. R08775 (EC 1.14.13.-), encoded by agu:AS4_18750.
- 2-Octaprenylphenol + NADPH + O2 + H+ -> 2-Octaprenyl-6-hydroxyphenol + H2O + NADP in the cytosol. rxn03394 (EC 1.14.13.-), encoded by acal:BUM88_05045.
- 2-Polyprenylphenol + NADPH + O2 + H+ <-> 3-Polyprenylcatechol + H2O + NADP in the cytosol. 2-polyprenylphenol,NADPH:oxygen oxidoreductase (6-hydroxylating), encoded by acal:BUM88_05045.
- 4-Hydroxybenzoyl-CoA + H2O -> 4-Hydroxybenzoate + CoA + H+ in the cytosol. 4-Hydroxybenzoyl-CoA hydrolase (EC 3.1.2.23), encoded by dei:C4375_05475 or gpb:HDN1F_32790 or palc:A0T30_16225.
- 4-Hydroxybenzoate + Farnesylfarnesylgeraniol -> 3-Octaprenyl-4-hydroxybenzoate + PPi + H+ in the cytosol. All-Trans-Octaprenyl-Diphosphate:4-Hydroxybenzoate 3-Octaprenyltransferase (EC 2.5.1.-, 2.5.1.39), encoded by achi:CDG60_12910.
- Polyprenyl diphosphate + 4-Hydroxybenzoate <-> 4-Hydroxy-3-polyprenylbenzoate + PPi + H+ in the cytosol. Polyisopentenylpyrolinate:4-hydroxybenzoate nonaprenyltransferase (EC 2.5.1.-, 2.5.1.39), encoded by achi:CDG60_12910.
- 2-Octaprenyl-6-methoxy-1,4-benzoquinone + S-Adenosyl-L-methionine -> 2-Octaprenyl-3-methyl-6-methoxy-1,4-benzoquinone + S-Adenosyl-homocysteine + H+ in the cytosol. rxn03397_c (EC 2.1.1.201), encoded by mmob:F6R98_03580 or plh:VT85_06250 or tvo:TVG1083723 or pab:PAB0601 or aid:CTZ23_13575.
- Demethylphylloquinone + S-Adenosyl-L-methionine -> Vitamin K1 + S-Adenosyl-homocysteine + H+ in the cytosol. rxn04674 (EC 2.1.1.163), encoded by mmob:F6R98_03580 or plh:VT85_06250 or tvo:TVG1083723 or pab:PAB0601 or aid:CTZ23_13575.
- 1,4-Dihydroxy-2-naphthoyl-CoA + H2O -> 1-4-Dihydroxy-2-naphthoate + CoA + H+ in the cytosol. 1,4-dihydroxy-2-naphthoyl-CoA hydrolase (EC 3.1.2.28), encoded by gtn:GTNG_1412.
- L-Tyrosine + 2-Oxoglutarate <-> p-hydroxyphenylpyruvate + L-Glutamate in the cytosol. Tyrosine Transaminase (EC 2.6.1.1, 2.6.1.5, 2.6.1.57), encoded by adv:DJ533_07680 or agu:AS4_35710 or aber:BSR55_10595.
- O2 + p-hydroxyphenylpyruvate -> Homogentisate + CO2 in the cytosol. 4-Hydroxyphenylpyruvate-Dioxygenase-Rxn.E (EC 1.13.11.27), encoded by nen:NCHU2750_57930.
- 2-Succinyl-5-enolpyruvyl-6-hydroxy-3-cyclohexene-1-carboxylate -> SHCHC + Pyruvate in the cytosol. 5-Enolpyruvoyl-6-Hydroxy-2-Succinylcyclohex-3-Ene-1-Carboxylate Pyruvate-Lyase [(1R,6R)-6-Hydroxy-2-Succinylcyclohexa-2,4-Diene-1-Carboxylate-Forming] (EC 4.2.99.20), encoded by lpak:GDS87_18590.
- Dehypoxanthine futalosine -> Cyclic de-hypoxanthine futalosine + 2 H+ in the cytosol. R08588 (EC 1.21.-.-), encoded by tts:Ththe16_1102.
- Chorismate -> Pyruvate + 4-Hydroxybenzoate in the cytosol. chorismate pyruvate-lyase (4-hydroxybenzoate-forming) (EC 4.1.3.40), encoded by att:AMQ28_12775.
- Chorismate <-> Isochorismate in the cytosol. Menf (EC 5.4.4.2, 5.4.99.6), encoded by acb:A1S_2372.